KBase model GCF_000018145.1: Pantothenate and CoA biosynthesis
Organism: Dinoroseobacter shibae DFL 12 = DSM 16493
11 reactions and 10 genes.
The model file names no subsystems; reactions are grouped by the subsystem or pathway that their identifiers have in BiGG, VMH, KEGG or MetaCyc, so a group may be only a fragment of its pathway.

- CoA + apo-ACP <=> Adenosine 3-5-bisphosphate + ACP in the cytosol. CoA:apo-[acyl-carrier-protein] pantetheinephosphotransferase (EC 2.7.8.-, 2.7.8.7), encoded by DSHI_RS00985.
- ATP + PAN <=> ADP + H+ + 4-phosphopantothenate in the cytosol. ATP:pantothenate 4'-phosphotransferase (EC 2.7.1.33), encoded by DSHI_RS06780.
- CTP + L-Cysteine + 4-phosphopantothenate => PPi + CMP + 2 H+ + (R)-4'-Phosphopantothenoyl-L-cysteine in the cytosol. (R)-4'-Phosphopantothenate:L-cysteine ligase (EC 6.3.2.5), encoded by DSHI_RS15095.
- H+ + (R)-4'-Phosphopantothenoyl-L-cysteine => CO2 + Phosphopantetheine in the cytosol. N-[(R)-4'-Phosphopantothenoyl]-L-cysteine carboxy-lyase (EC 4.1.1.36), encoded by DSHI_RS15095 and DSHI_RS21310.
- ATP + Phosphopantetheine <=> PPi + Dephospho-CoA in the cytosol. ATP:pantetheine-4'-phosphate adenylyltransferase (EC 2.7.7.3), encoded by DSHI_RS08880.
- ATP + Dephospho-CoA => ADP + CoA + H+ in the cytosol. ATP:dephospho-CoA 3'-phosphotransferase (EC 2.7.1.24), encoded by DSHI_RS17465.
- ATP + L-Cysteine + 4-phosphopantothenate => PPi + AMP + 2 H+ + (R)-4'-Phosphopantothenoyl-L-cysteine in the cytosol. (R)-4'-Phosphopantothenate:L-cysteine ligase (EC 6.3.2.5, 6.3.2.51), encoded by DSHI_RS15095.
- NADP + Pantoate <=> NADPH + H+ + 2-Dehydropantoate in the cytosol. (R)-Pantoate:NADP+ 2-oxidoreductase (EC 1.1.1.169), encoded by DSHI_RS12200 or DSHI_RS06210.
- H2O + 3-Methyl-2-oxobutanoate + 5-10-Methylenetetrahydrofolate <=> Tetrahydrofolate + 2-Dehydropantoate in the cytosol. 5,10-Methylenetetrahydrofolate:3-methyl-2-oxobutanoate hydroxymethyltransferase (EC 2.1.2.11), encoded by DSHI_RS15045.
- NADPH + H+ + ALCTT <=> NADP + 2,3-Dihydroxy-isovalerate in the cytosol. 2,3-Dihydroxy-3-methylbutanoate:NADP+ oxidoreductase (isomerizing) (EC 1.1.1.86), encoded by DSHI_RS12200.
- 2,3-Dihydroxy-isovalerate => H2O + 3-Methyl-2-oxobutanoate in the cytosol. 2,3-Dihydroxy-3-methylbutanoate hydro-lyase (EC 4.2.1.9), encoded by DSHI_RS00640.

Genes: DSHI_RS15095, DSHI_RS00640, DSHI_RS17465, DSHI_RS08880, DSHI_RS00985, DSHI_RS06780, DSHI_RS12200, DSHI_RS06210, DSHI_RS15045, DSHI_RS21310